Inositol phosphate metabolism in Listeria monocytogenes serotype 1/2a str. 08-6997
Subsystem of 1196184.3 (emmamglass/PATHGENN), a genome-scale metabolic model of Listeria monocytogenes serotype 1/2a str. 08-6997. It holds 11 reactions and 15 genes.
The model file names no subsystems; reactions are grouped by the subsystem or pathway that their identifiers have in BiGG, VMH, KEGG or MetaCyc, so a group may be only a fragment of its pathway.
The model names genes by KEGG entries, such as lmn:LM5578_0418. These are probably homologs, not this organism's own genes.

- 5-Deoxy glucuronic acid <=> DKH in the cytosol. 5-Deoxy-Glucuranate Isomerase (EC 5.3.1.-), encoded by lmn:LM5578_0418.
- 5-Dehydro-2-deoxy-D-gluconate + ATP <=> DKHP + ADP + H+ in the cytosol. ATP:5-dehydro-2-deoxy-D-gluconate 6-phosphotransferase (EC 2.7.1.92), encoded by lmn:LM5578_0419.
- DKHP <=> Glycerone-phosphate + 3-Oxopropanoate in the cytosol. 2-Deoxy-5-Keto-D-Gluconic Acid 6-Phosphate Dihydroxyacetone Phosphate-Lyase (EC 4.1.2.29), encoded by lmo:lmo2556.
- scyllo-Inositol + NAD <=> 2-Inosose + NADH + H+ in the cytosol. Scyllo-Inositol:Nad+ Oxidoreductase (EC 1.1.1.-, 1.1.1.370), encoded by bkw:BkAM31D_22510.
- NADP + scyllo-Inositol <=> NADPH + H+ + 2-Inosose in the cytosol. scyllo-inositol:NADP+ oxidoreductase (EC 1.1.1.-, 1.1.1.371), encoded by chit:FW415_06790 or liv:LIV_1702 or lmn:LM5578_2362 or bco:Bcell_0482.
- 2-Inosose => DKDI + H2O in the cytosol. 2,4,6/3,5-Pentahydroxycyclohexanone hydro-lyase (EC 4.2.1.44), encoded by lha:LHA_0081 or eav:EH197_20120.
- (2R,3R,4S,5S,6R)-2,3,4,5,6-pentahydroxycyclohexanone <=> 2-Inosose in the cytosol. 2,4,6/3,5-pentahydroxycyclohexanone 2-isomerase (EC 5.3.99.-, 5.3.99.11), encoded by bami:KSO_000740.
- (+)-chiro-inositol + NAD <=> (2R,3R,4S,5S,6R)-2,3,4,5,6-pentahydroxycyclohexanone + NADH + H+ in the cytosol. D-Chiro-Inositol:Nad+ Oxidoreductase (EC 1.1.1.18, 1.1.1.369), encoded by rbz:B9057_15570.
- H+ + 5-Deoxy glucuronic acid => H2O + DKDI in the cytosol. 3D-(3,5/4)-Trihydroxycyclohexane-1,2-Dione Acylhydrolase (Decyclizing) (EC 3.7.1.-, 3.7.1.22), encoded by lmn:LM5578_0420.
- Inositol 1-phosphate + H2O => Phosphate + L-Inositol in the cytosol. 1D-myo-Inositol 1-phosphate phosphohydrolase (EC 3.1.3.25), encoded by lmn:LM5578_1149 or eat:EAT1b_2794.
- Inositol 4-phosphate + H2O => Phosphate + L-Inositol in the cytosol. 1D-myo-Inositol 4-phosphate phosphohydrolase (EC 3.1.3.25), encoded by lmn:LM5578_1149 or eat:EAT1b_2794.